29385.324 (emmamglass/PATHGENN): Glycerolipid metabolism
Organism: Staphylococcus saprophyticus
10 reactions and 21 genes.
The model file names no subsystems; reactions are grouped by the subsystem or pathway that their identifiers have in BiGG, VMH, KEGG or MetaCyc, so a group may be only a fragment of its pathway.
Gene identifiers with a prefix, such as ssp:SSP0762, appear to be sequence matches in KEGG and can belong to other species.

- D-Glyceraldehyde + H2O + NAD -> Glycerate + NADH + 2 H+ in the cytosol. D-Glyceraldehyde:Nad+ Oxidoreductase (EC 1.2.1.3), encoded by ssp:SSP0762 or ssp:SSP0871 or snl:BJD96_13970 or sld:T261_0279.
- Triglyceride + H2O <-> 1,2-Diacyl-sn-glycerol + H+ + Fatty acid in the cytosol. Triacylglycerol acylhydrolase (EC 3.1.1.3), encoded by shom:EGX58_04865 or sxl:SXYLSMQ121_0533 or ssp:SSP0502 or ssp:SSP2295 or sxo:SXYL_02472.
- 1,2-Diacyl-sn-glycerol + H2O <-> Carboxylic acid + Glyceride + H+ in the cytosol. Diacylglycerol Acylhydrolase (EC 3.1.1.3, 3.1.1.79), encoded by shom:EGX58_04865 or sxl:SXYLSMQ121_0533 or ssp:SSP0502 or ssp:SSP2295 or sxo:SXYL_02472.
- H2O + Glyceride <-> Carboxylic acid + H+ + Glycerol in the cytosol. Monoacylglycerol Acylhydrolase (EC 3.1.1.23, 3.1.1.79), encoded by snl:BJD96_10735 or sarl:SAP2_25020 or dmt:DESME_01210 or thb:N186_08475.
- ATP + Glycerol <-> ADP + H+ + Glycerol-3-phosphate in the cytosol. ATP:glycerol 3-phosphotransferase (EC 2.7.1.30), encoded by ssp:SSP1460.
- NAD + Glycerol <-> NADH + H+ + Glycerone in the cytosol. Glycerol:Nad+ 2-Oxidoreductase (EC 1.1.1.6), encoded by shv:AAT16_10740.
- Phosphatidylglycerol + Diglucosyl-diacylglycerol <-> Glycerophosphoglycoglycerolipid + 1,2-Diacyl-sn-glycerol in the cytosol. Phosphatidylglycerol:Membrane-Derived-Oligosaccharide-D-Glucose Glycerophosphotransferase (EC 2.7.8.20), encoded by orn:DV701_17895 or ssp:SSP2001.
- ATP + 1,2-Diacyl-sn-glycerol <-> ADP + H+ + 1,2-diacyl-sn-glycerol 3-phosphate in the cytosol. ATP:1,2-diacylglycerol 3-phosphotransferase (EC 2.7.1.107), encoded by apr:Apre_0330 or pswu:SY83_10295 or ssp:SSP0893.
- UDP-glucose + 1,2-Diacyl-sn-glycerol <-> Glcbeta1->3acyl2Gro + UDP in the cytosol. UDPglucose:1,2-diacylglycerol 3-D-glucosyltransferase (EC 2.4.1.157, 2.4.1.336), encoded by ssp:SSP1768.
- Glcbeta1->3acyl2Gro + UDP-glucose <-> Diglucosyl-diacylglycerol + UDP in the cytosol. Diglucosyl diacylglycerol synthase (EC 2.4.1.-, 2.4.1.315), encoded by ssp:SSP1768.